Arginine and proline metabolism in an organism or community that the file does not name
Subsystem of P3_G8 (Mvgnu/glyclact), a genome-scale metabolic model of an organism or community that the file does not name. It holds 40 reactions and 42 genes.
The model file names no subsystems; reactions are grouped by the subsystem or pathway that their identifiers have in BiGG, VMH, KEGG or MetaCyc, so a group may be only a fragment of its pathway.

- N2-Acetyl-L-ornithine + H2O → Acetate + Ornithine in the cytosol. Acetylornithine deacetylase (EC 3.5.1.14, 3.5.1.16), encoded by MAJGOJGM_00174 or MAJGOJGM_00837 or MAJGOJGM_01555 or MAJGOJGM_01802 or MAJGOJGM_05872.
- Carbamoyl phosphate + Ornithine ⇌ L-Citrulline + H+ + Phosphate in the cytosol. Ornithine carbamoyltransferase (EC 2.1.3.3), encoded by MAJGOJGM_03736.
- L-Aspartate + ATP + L-Citrulline → AMP + N(omega)-(L-Arginino)succinate + H+ + Diphosphate in the cytosol. Argininosuccinate synthase (EC 6.3.4.5), encoded by MAJGOJGM_03738.
- N(omega)-(L-Arginino)succinate ⇌ L-Arginine + Fumarate in the cytosol. Argininosuccinate lyase (EC 4.3.2.1), encoded by MAJGOJGM_03739.
- L-Arginine ⇌ D-Arginine in the cytosol. Arginine racemase, no gene assigned.
- L-Arginine + Pyruvate ⇌ 2-Oxoarginine + L-Alanine in the cytosol. L Arginine pyruvate transaminase (EC 2.6.1.84), encoded by MAJGOJGM_03867.
- S-Adenosyl-L-methionine + H+ → S-Adenosylmethioninamine + CO2 in the cytosol. Adenosylmethionine decarboxylase (EC 4.1.1.50), no gene assigned.
- S-Adenosylmethioninamine + Putrescine → 5-Methylthioadenosine + H+ + Spermidine in the cytosol. Spermidine synthase (EC 2.5.1.16), encoded by MAJGOJGM_05539.
- 5-Methylthioadenosine + H2O → 5-Methylthio-D-ribose + Adenine in the cytosol. Methylthioadenosine nucleosidase (EC 3.2.2.16, 3.2.2.9), encoded by MAJGOJGM_05004.
- 5-Methylthio-D-ribose + ATP → 5-Methylthio-5-deoxy-D-ribose 1-phosphate + ADP + H+ in the cytosol. 5-methylthioribose kinase (EC 2.7.1.100), no gene assigned.
- 5-Methylthio-5-deoxy-D-ribose 1-phosphate ⇌ 5-Methylthio-5-deoxy-D-ribulose 1-phosphate in the cytosol. 5-methylthioribose-1-phosphate isomerase (EC 5.3.1.23), no gene assigned.
- H2O + L-Prolinylglycine → Glycine + L-Proline in the cytosol. Aminopeptidase (pro-gly), encoded by MAJGOJGM_01247.
- Nicotinamide adenine dinucleotide + L-Proline → 1-Pyrroline-5-carboxylate + 2 H+ + Nicotinamide adenine dinucleotide - reduced in the cytosol. Proline oxidase  L proline  NAD (EC 1.5.1.2, 1.5.99.8), encoded by MAJGOJGM_07340.
- 1-Pyrroline-5-carboxylate + 2 H2O + Nicotinamide adenine dinucleotide → L-Glutamate + H+ + Nicotinamide adenine dinucleotide - reduced in the cytosol. 1-pyrroline-5-carboxylate dehydrogenase (EC 1.2.1.88, 1.5.1.12), encoded by MAJGOJGM_02171.
- Acetyl-CoA + L-Glutamate → N-Acetyl-L-glutamate + Coenzyme A + H+ in the cytosol. N-acetylglutamate synthase (EC 2.3.1.1), encoded by MAJGOJGM_02021 or MAJGOJGM_02824 or MAJGOJGM_05432.
- N-Acetyl-L-glutamate + ATP → N-Acetyl-L-glutamyl 5-phosphate + ADP in the cytosol. Acetylglutamate kinase (EC 2.7.2.8), encoded by MAJGOJGM_03734.
- N-Acetyl-L-glutamate 5-semialdehyde + Nicotinamide adenine dinucleotide phosphate + Phosphate ⇌ N-Acetyl-L-glutamyl 5-phosphate + H+ + Nicotinamide adenine dinucleotide phosphate - reduced in the cytosol. N-acetyl-g-glutamyl-phosphate reductase (EC 1.2.1.38), encoded by MAJGOJGM_03732.
- N2-Acetyl-L-ornithine + 2-Oxoglutarate ⇌ N-Acetyl-L-glutamate 5-semialdehyde + L-Glutamate in the cytosol. Acetylornithine transaminase (EC 2.6.1.11), encoded by MAJGOJGM_03735.
- N-Acetyl-L-glutamate 5-semialdehyde + H2O → Acetate + L-Glutamate 5-semialdehyde in the cytosol. N-acetylornithine deacetylase, encoded by MAJGOJGM_00174 or MAJGOJGM_01555.
- L-Glutamate 5-semialdehyde → 1-Pyrroline-5-carboxylate + H2O + H+ in the cytosol. L-glutamate 5-semialdehyde dehydratase (spontaneous), spontaneous (no gene).
- 1-Pyrroline-5-carboxylate + 2 H+ + Nicotinamide adenine dinucleotide phosphate - reduced → Nicotinamide adenine dinucleotide phosphate + L-Proline in the cytosol. Pyrroline-5-carboxylate reductase (EC 1.5.1.2), encoded by MAJGOJGM_03594.
- Flavin adenine dinucleotide oxidized + L-Proline → 1-Pyrroline-5-carboxylate + Flavin adenine dinucleotide reduced + H+ in the cytosol. Proline dehydrogenase (EC 1.5.-.-, 1.5.99.8), encoded by MAJGOJGM_02172.
- 1-Pyrroline-5-carboxylate + 2 H+ + Nicotinamide adenine dinucleotide - reduced → Nicotinamide adenine dinucleotide + L-Proline in the cytosol. Pyrroline-5-carboxylate reductase(nadh) (EC 1.5.1.2, 1.5.99.8), encoded by MAJGOJGM_03594.
- L-Proline ⇌ D-Proline + H+ in the cytosol. PROR, encoded by MAJGOJGM_05158.
- ATP + L-Glutamate → ADP + L-Glutamate 5-phosphate in the cytosol. Glutamate 5-kinase (EC 2.7.2.11), encoded by MAJGOJGM_04632.
- L-Glutamate 5-phosphate + H+ + Nicotinamide adenine dinucleotide phosphate - reduced → L-Glutamate 5-semialdehyde + Nicotinamide adenine dinucleotide phosphate + Phosphate in the cytosol. Glutamate-5-semialdehyde dehydrogenase (EC 1.2.1.41), encoded by MAJGOJGM_04620.
- L-Glutamate 5-phosphate + H+ + Nicotinamide adenine dinucleotide - reduced → L-Glutamate 5-semialdehyde + Nicotinamide adenine dinucleotide + Phosphate in the cytosol. Glutamate 5 semialdehyde dehydrogenase (EC 1.2.1.41), encoded by MAJGOJGM_04620.
- 2-keto-4-methylthiobutyrate + L-Glutamate → 2-Oxoglutarate + L-Methionine in the cytosol. 2-keto-4-methylthiobutyrate transamination (EC 2.6.1.5, 2.6.1.57), no gene assigned.
- 4-Aminobutanoate + 2-Oxoglutarate → L-Glutamate + Succinic semialdehyde in the cytosol. 4-aminobutyrate transaminase (EC 2.6.1.19), encoded by MAJGOJGM_02986.
- H2O + Nicotinamide adenine dinucleotide + Succinic semialdehyde → 2 H+ + Nicotinamide adenine dinucleotide - reduced + Succinate in the cytosol. Succinate-semialdehyde dehydrogenase (NAD) (EC 1.2.1.16, 1.2.1.24), encoded by MAJGOJGM_01076 or MAJGOJGM_02987 or MAJGOJGM_05545 or MAJGOJGM_05896 or (MAJGOJGM_05545 and MAJGOJGM_05808).
- H2O + Nicotinamide adenine dinucleotide phosphate + Succinic semialdehyde → 2 H+ + Nicotinamide adenine dinucleotide phosphate - reduced + Succinate in the cytosol. Succinate-semialdehyde dehydrogenase (NADP) (EC 1.2.1.16, 1.2.1.79), encoded by MAJGOJGM_01076 or MAJGOJGM_02987 or MAJGOJGM_05545 or MAJGOJGM_05808 or MAJGOJGM_05896 or MAJGOJGM_07109.
- 2-Oxoglutarate + L erythro 4 Hydroxyglutamate → 4 Hydroxy 2 oxoglutarate + L-Glutamate in the cytosol. L erythro 4 Hydroxyglutamate2 oxoglutarate aminotransferase (EC 2.6.1.23), no gene assigned.
- 2-Oxoglutarate + Putrescine → 4-Aminobutanal + L-Glutamate in the cytosol. Putrescine Transaminase (EC 2.6.1.29, 2.6.1.82), encoded by MAJGOJGM_01425.
- 4-Aminobutanal + H2O + Nicotinamide adenine dinucleotide → 4-Aminobutanoate + 2 H+ + Nicotinamide adenine dinucleotide - reduced in the cytosol. Aminobutyraldehyde dehydrogenase (EC 1.2.1.-, 1.2.1.19, 1.2.1.3), encoded by MAJGOJGM_01076 or MAJGOJGM_02621 or MAJGOJGM_06195 or MAJGOJGM_06420 or MAJGOJGM_07109 or MAJGOJGM_07247 or MAJGOJGM_07292.
- 2 ATP + L-Glutamine + H2O + Bicarbonate → 2 ADP + Carbamoyl phosphate + L-Glutamate + 2 H+ + Phosphate in the cytosol. Carbamoyl-phosphate synthase (glutamine-hydrolysing) (EC 6.3.5.5), encoded by MAJGOJGM_04031 and MAJGOJGM_04032.
- L 1 Pyrroline 3 hydroxy 5 carboxylate + 2 H+ + Nicotinamide adenine dinucleotide phosphate - reduced ⇌ Trans 4 Hydroxy L proline + Nicotinamide adenine dinucleotide phosphate in the cytosol. L hydroxyproline reductase  NADP (EC 1.5.1.12, 1.5.1.2), no gene assigned.
- Acetyl-CoA + Putrescine → N Acetylputrescine + Coenzyme A + H+ in the cytosol. Putrescine acetyltransferase (EC 2.3.1.57), encoded by MAJGOJGM_01687.
- N Acetylputrescine + H2O + O2 → Hydrogen peroxide + N4 Acetylaminobutanal + Ammonium in the cytosol. N acetylputrescine oxygen oxireductase  deaminating (EC 1.4.3.4), encoded by MAJGOJGM_02619.
- H2O + N4 Acetylaminobutanal + Nicotinamide adenine dinucleotide → 4 Acetamidobutanoate + 2 H+ + Nicotinamide adenine dinucleotide - reduced in the cytosol. N4 AcetylaminobutanalNAD oxidoreductase (EC 1.2.1.3), encoded by MAJGOJGM_01076 or MAJGOJGM_06195 or MAJGOJGM_06420 or MAJGOJGM_07292.
- L 1 Pyrroline 3 hydroxy 5 carboxylate + 2 H2O + Nicotinamide adenine dinucleotide phosphate → L erythro 4 Hydroxyglutamate + H+ + Nicotinamide adenine dinucleotide phosphate - reduced in the cytosol. PY5CDHE, no gene assigned.

Genes: MAJGOJGM_02986, MAJGOJGM_01076, MAJGOJGM_02621, MAJGOJGM_06195, MAJGOJGM_06420, MAJGOJGM_07109, MAJGOJGM_07247, MAJGOJGM_07292, MAJGOJGM_03734, MAJGOJGM_02021, MAJGOJGM_02824, MAJGOJGM_05432, MAJGOJGM_00174, MAJGOJGM_00837, MAJGOJGM_01555, MAJGOJGM_01802, MAJGOJGM_05872, MAJGOJGM_03735, MAJGOJGM_03732, MAJGOJGM_01247, MAJGOJGM_02619, MAJGOJGM_03739, MAJGOJGM_03738, MAJGOJGM_03867, MAJGOJGM_04031, MAJGOJGM_04032, MAJGOJGM_04620, MAJGOJGM_04632, MAJGOJGM_05004, MAJGOJGM_03736, MAJGOJGM_02171, MAJGOJGM_03594, MAJGOJGM_07340, MAJGOJGM_02172, MAJGOJGM_05158, MAJGOJGM_01687, MAJGOJGM_01425, MAJGOJGM_05539, MAJGOJGM_02987, MAJGOJGM_05545, MAJGOJGM_05896, MAJGOJGM_05808